KBase model GCF_000009865.1: D-Alanine metabolism
Organism: Staphylococcus haemolyticus JCSC1435
3 reactions and 2 genes.
The model file names no subsystems; reactions are grouped by the subsystem or pathway that their identifiers have in BiGG, VMH, KEGG or MetaCyc, so a group may be only a fragment of its pathway.

- L-Alanine <=> D-Alanine in the cytosol. alanine racemase (EC 5.1.1.1), encoded by SH_RS04545.
- 2-Oxoglutarate + D-Alanine <=> Pyruvate + D-Glutamate in the cytosol. D-Alanine:2-oxoglutarate aminotransferase (EC 2.6.1.21), encoded by SH_RS05735.
- ATP + 2 D-Alanine => ADP + Phosphate + H+ + Ala-Ala in the cytosol. D-AlanineD-Alanine ligase (ADP-forming) (EC 6.3.2.4), no gene assigned.